One subsystem of KBase model GCF_001263395.1, a genome-scale metabolic model of Bifidobacterium actinocoloniiforme DSM 22766: 9 reactions and 8 genes.
The model file names no subsystems; reactions are grouped by the subsystem or pathway that their identifiers have in BiGG, VMH, KEGG or MetaCyc, so a group may be only a fragment of its pathway.

1. L-Aspartate:2-oxoglutarate aminotransferase, EC 2.6.1.1
   2-Oxoglutarate + L-Aspartate <=> L-Glutamate + Oxaloacetate  (cytosol)
   Genes: AB656_RS01675 and AB656_RS01660
   KEGG R00355

2. L-glutamine:D-fructose-6-phosphate isomerase (deaminating), EC 2.6.1.16
   L-Glutamine + D-fructose-6-phosphate <=> L-Glutamate + D-Glucosamine phosphate  (cytosol)
   Genes: AB656_RS03730
   KEGG R00768

3. L-Glutamate:ammonia ligase (ADP-forming), EC 6.3.1.2
   ATP + NH3 + L-Glutamate => ADP + Phosphate + L-Glutamine + H+  (cytosol)
   Genes: AB656_RS00875 and AB656_RS03295
   KEGG R00253

4. L-Glutamine amidohydrolase, EC 3.5.1.2, 3.5.1.38, 6.3.5.4
   H2O + L-Glutamine => NH3 + L-Glutamate  (cytosol)
   Genes: AB656_RS02595
   KEGG R00256

5. L-Glutamate:NADP+ oxidoreductase (transaminating), EC 1.4.1.13
   NADPH + 2-Oxoglutarate + L-Glutamine + H+ => NADP + 2 L-Glutamate  (cytosol)
   KEGG R00114

6. L-aspartate:L-glutamine amido-ligase (AMP-forming), EC 6.3.5.4
   H2O + ATP + L-Aspartate + L-Glutamine => PPi + AMP + L-Glutamate + 2 H+ + L-Asparagine  (cytosol)
   KEGG R00578

7. L-Citrulline:L-aspartate ligase (AMP-forming), EC 6.3.4.5
   ATP + L-Aspartate + Citrulline <=> PPi + AMP + 2 H+ + L-Argininosuccinate  (cytosol)
   Genes: AB656_RS00495
   KEGG R01954

8. 2-(Nomega-L-arginino)succinate arginine-lyase (fumarate-forming), EC 4.3.2.1
   L-Argininosuccinate <=> L-Arginine + Fumarate  (cytosol)
   Genes: AB656_RS00490
   KEGG R01086

9. L-Alanine:NAD+ oxidoreductase (deaminating), EC 1.4.1.1
   NADH + NH3 + Pyruvate + H+ => H2O + NAD + L-Alanine  (cytosol)
   KEGG R00396

Subsystem: Alanine, aspartate and glutamate metabolism